AGORA2 Campylobacter jejuni subsp jejuni 84 25: Ubiquinone and other terpenoid-quinone biosynthesis
Organism: Campylobacter jejuni subsp jejuni 84 25
19 reactions and 8 genes.

- 2-Demethylmenaquinone 8 + S-Adenosyl-L-methionine <=> S-Adenosyl-L-homocysteine + H+ + Menaquinone 8 in the cytosol. S-adenosylmethione:2-demthylmenaquinone methyltransferase (menaquinone 8), encoded by 360110.4.1265.peg. MetaNetX MNXR68360.
- chorismate => 3-[(1-Carboxyvinyl)oxy]benzoate + H2O in the cytosol. Chorismate dehydratase, encoded by 360110.4.418.peg.
- 3-[(1-Carboxyvinyl)oxy]benzoate + S-Adenosyl-L-methionine + H2O => 6-Amino-6-deoxyfutalosine + Bicarbonate + L-methionine in the cytosol. Aminodeoxyfutalosine synthase, encoded by 360110.4.336.peg.
- 6-Amino-6-deoxyfutalosine + H2O => Futalosinate + Ammonium in the cytosol. Aminodeoxyfutalosine deaminase, encoded by 360110.4.1467.peg.
- Futalosinate + H2O => Dehypoxanthine futalosinate + Hypoxanthine in the cytosol. Futalosine hydrolase, encoded by 360110.4.1467.peg.
- S-Adenosyl-L-methionine + Dehypoxanthine futalosinate => Cyclic dehypoxanthine futalosine + 5-Deoxyadenosine + H+ + L-methionine in the cytosol. Dehypoxanthine futalosine:S-adenosyl-L-methionine oxidoreductase (cyclizing), encoded by 360110.4.1127.peg.
- Cyclic dehypoxanthine futalosine => 1,4-dihydroxy-6-naphthoate + D-Glyceraldehyde in the cytosol. 1,4-dihydroxy-6-naphthoate synthase (predicted reaction), encoded by 360110.4.34.peg.
- 1,4-dihydroxy-6-naphthoate + H+ + all-trans-Octaprenyl diphosphate => 2-Demethylmenaquinol 8 + CO2 + Diphosphate in the cytosol. 1,4-dihydroxy-6-naphthoate octaprenyltransferase (predicted reaction), encoded by 360110.4.1044.peg or 360110.4.1346.peg.
- 2-Demethylmenaquinol 8 + S-Adenosyl-L-methionine => S-Adenosyl-L-homocysteine + H+ + Menaquinol 8 in the cytosol. S-adenosylmethione:2-demthylmenaquinole methyltransferase (menaquinone 8) (EC 2.1.1.163), no gene assigned. MetaNetX MNXR710.
- 6-Amino-6-deoxyfutalosine + H2O => Adenine + Dehypoxanthine futalosinate + H+ in the cytosol. Aminodeoxyfutalosine nucleosidase, encoded by 360110.4.1467.peg.
- chorismate => 4-hydroxybenzoate + Pyruvate in the cytosol. Chorismate pyruvate lyase (EC 4.1.3.40), no gene assigned. MetaNetX MNXR1161.
- 4-hydroxybenzoate + all-trans-Octaprenyl diphosphate => 3-Octaprenyl-4-hydroxybenzoate + Diphosphate in the cytosol. Hydroxybenzoate octaprenyltransferase (EC 2.5.1.39), no gene assigned. MetaNetX MNXR55621.
- 3-Octaprenyl-4-hydroxybenzoate + H+ => 2-Octaprenylphenol + CO2 in the cytosol. Octaprenyl-hydroxybenzoate decarboxylase (EC 4.1.1.-), no gene assigned. MetaNetX MNXR3978.
- 2-Octaprenylphenol + 2 ATP + 3 H2O + NAD+ => 2-Octaprenyl-6-hydroxyphenol + 2 ADP + 3 H+ + NADH + 2 phosphate in the cytosol. 2-Octaprenylphenol hydroxylase (anaerobic), no gene assigned. MetaNetX MNXR3981.
- 2-Octaprenyl-6-hydroxyphenol + S-Adenosyl-L-methionine => 2-Octaprenyl-6-methoxyphenol + S-Adenosyl-L-homocysteine + H+ in the cytosol. 2-octaprenyl-6-hydroxyphenol methylase (EC 2.1.1.222, 2.1.1.64), no gene assigned. MetaNetX MNXR3953.
- 2-Octaprenyl-6-methoxyphenol + 2 ATP + 3 H2O + NAD+ => 2-Octaprenyl-6-methoxy-1,4-benzoquinol + 2 ADP + 3 H+ + NADH + 2 phosphate in the cytosol. 2-octaprenyl-6-methoxyphenol hydroxylase (anaerobic) (EC 1.14.13.-), no gene assigned.
- 2-Octaprenyl-6-methoxy-1,4-benzoquinol + S-Adenosyl-L-methionine => 2-Octaprenyl-3-methyl-6-methoxy- 1,4-benzoquinol + S-Adenosyl-L-homocysteine + H+ in the cytosol. 2-Octaprenyl-6-methoxy-benzoquinol methylase (EC 2.1.1.201), no gene assigned. MetaNetX MNXR69584.
- 2-Octaprenyl-3-methyl-6-methoxy- 1,4-benzoquinol + 2 ATP + 3 H2O + NAD+ => 2-Octaprenyl-3-methyl-5-hydroxy-6-methoxy-1,4-benzoquinol + 2 ADP + 3 H+ + NADH + 2 phosphate in the cytosol. 2-Octaprenyl-3-methyl-6-methoxy-1,4-benzoquinol hydroxylase (anaerobic) (EC 1.14.13.-), no gene assigned. MetaNetX MNXR69587.
- 2-Octaprenyl-3-methyl-5-hydroxy-6-methoxy-1,4-benzoquinol + S-Adenosyl-L-methionine => S-Adenosyl-L-homocysteine + H+ + Ubiquinol-8 in the cytosol. 3-Dimethylubiquinonol 3-methyltransferase (EC 2.1.1.64), no gene assigned. MetaNetX MNXR1632.

Genes: 360110.4.1467.peg, 360110.4.336.peg, 360110.4.1265.peg, 360110.4.418.peg, 360110.4.1044.peg, 360110.4.1346.peg, 360110.4.34.peg, 360110.4.1127.peg